One subsystem of AGORA2 Akkermansia sp KLE1798, a genome-scale metabolic model of Akkermansia sp KLE1798, version 2.01: 20 reactions and 6 genes.

reaction | equation | compartment | EC | gene rule | PMID
S-adenosylmethione:2-demthylmenaquinone methyltransferase (menaquinone 8) | 2-Demethylmenaquinone 8 + S-Adenosyl-L-methionine → S-Adenosyl-L-homocysteine + H+ + Menaquinone 8 | cytosol | - | HMPREF3039_RS02915 | -
2-heptaprenyl-1,4-naphthoquinone methyltransferase (EC 2.1.1.163) | S-Adenosyl-L-methionine + Demethylphylloquinone ⇌ S-Adenosyl-L-homocysteine + H+ + phylloquinone | cytosol | 2.1.1.- | HMPREF3039_RS02915 | -
Chorismate pyruvate lyase | chorismate → 4-hydroxybenzoate + Pyruvate | cytosol | 4.1.3.40 | - | -
Hydroxybenzoate octaprenyltransferase | 4-hydroxybenzoate + all-trans-Octaprenyl diphosphate → 3-Octaprenyl-4-hydroxybenzoate + Diphosphate | cytosol | 2.5.1.39 | - | -
Octaprenyl-hydroxybenzoate decarboxylase | 3-Octaprenyl-4-hydroxybenzoate + H+ → 2-Octaprenylphenol + CO2 | cytosol | 4.1.1.- | - | -
2-Octaprenylphenol hydroxylase (anaerobic) | 2-Octaprenylphenol + 2 ATP + 3 H2O + NAD+ → 2-Octaprenyl-6-hydroxyphenol + 2 ADP + 3 H+ + NADH + 2 phosphate | cytosol | - | - | -
2-octaprenyl-6-hydroxyphenol methylase | 2-Octaprenyl-6-hydroxyphenol + S-Adenosyl-L-methionine → 2-Octaprenyl-6-methoxyphenol + S-Adenosyl-L-homocysteine + H+ | cytosol | 2.1.1.222, 2.1.1.64 | - | -
2-octaprenyl-6-methoxyphenol hydroxylase (anaerobic) | 2-Octaprenyl-6-methoxyphenol + 2 ATP + 3 H2O + NAD+ → 2-Octaprenyl-6-methoxy-1,4-benzoquinol + 2 ADP + 3 H+ + NADH + 2 phosphate | cytosol | 1.14.13.- | - | -
2-Octaprenyl-6-methoxy-benzoquinol methylase | 2-Octaprenyl-6-methoxy-1,4-benzoquinol + S-Adenosyl-L-methionine → 2-Octaprenyl-3-methyl-6-methoxy- 1,4-benzoquinol + S-Adenosyl-L-homocysteine + H+ | cytosol | 2.1.1.201 | - | -
2-Octaprenyl-3-methyl-6-methoxy-1,4-benzoquinol hydroxylase (anaerobic) | 2-Octaprenyl-3-methyl-6-methoxy- 1,4-benzoquinol + 2 ATP + 3 H2O + NAD+ → 2-Octaprenyl-3-methyl-5-hydroxy-6-methoxy-1,4-benzoquinol + 2 ADP + 3 H+ + NADH + 2 phosphate | cytosol | 1.14.13.- | - | -
3-Dimethylubiquinonol 3-methyltransferase | 2-Octaprenyl-3-methyl-5-hydroxy-6-methoxy-1,4-benzoquinol + S-Adenosyl-L-methionine → S-Adenosyl-L-homocysteine + H+ + Ubiquinol-8 | cytosol | 2.1.1.64 | - | -
isochorismate synthase | chorismate ⇌ Isochorismate | cytosol | 5.4.99.6 | HMPREF3039_RS01325 | -
2-succinyl-5-enolpyruvyl-6-hydroxy-3-cyclohexene-1-carboxylic-acid synthase | 2-Oxoglutarate + H+ + Isochorismate → 2-Succinyl-5-enolpyruvyl-6-hydroxy-3-cyclohexene-1-carboxylate + CO2 | cytosol | 2.2.1.9 | HMPREF3039_RS01000 | -
2-succinyl-6-hydroxy-2,4-cyclohexadiene-1-carboxylate synthase | 2-Succinyl-5-enolpyruvyl-6-hydroxy-3-cyclohexene-1-carboxylate → 2-Succinyl-6-hydroxy-2,4-cyclohexadiene-1-carboxylate + Pyruvate | cytosol | 4.2.99.20 | HMPREF3039_RS02315 | -
O-succinylbenzoate-CoA synthase | 2-Succinyl-6-hydroxy-2,4-cyclohexadiene-1-carboxylate → H2O + o-Succinylbenzoate | cytosol | 4.2.1.- | - | -
o-succinylbenzoate-CoA ligase | ATP + CoA + o-Succinylbenzoate → AMP + Diphosphate + O-Succinylbenzoyl-CoA | cytosol | 6.2.1.26 | HMPREF3039_RS10595 | -
1,4-dihydroxy-2-naphthoyl-CoA synthase | H+ + O-Succinylbenzoyl-CoA → 1,4-Dihydroxy-2-naphthoyl-CoA + H2O | cytosol | - | HMPREF3039_RS09785 | -
naphthoate synthase | O-Succinylbenzoyl-CoA → CoA + 1,4-Dihydroxy-2-naphthoate | cytosol | 4.1.3.36 | HMPREF3039_RS09785 | -
1,4-dihydroxy-2-naphthoate octaprenyltransferase | 1,4-Dihydroxy-2-naphthoate + H+ + all-trans-Octaprenyl diphosphate → 2-Demethylmenaquinol 8 + CO2 + Diphosphate | cytosol | 2.5.1.74 | - | -
S-adenosylmethione:2-demthylmenaquinole methyltransferase (menaquinone 8) | 2-Demethylmenaquinol 8 + S-Adenosyl-L-methionine → S-Adenosyl-L-homocysteine + H+ + Menaquinol 8 | cytosol | 2.1.1.163 | - | -

Subsystem: Ubiquinone and other terpenoid-quinone biosynthesis